Keratan sulfate biosynthesis in Homo sapiens
Subsystem of model_modified (SysBioChalmers/EnzymeConstrained_humanModels), a genome-scale metabolic model of Homo sapiens. It holds 59 reactions and 19 genes.

- CMP-N-acetylneuraminate + l2fn2m2masn => CMP + keratan sulfate I biosynthesis, precursor 1 in the Golgi apparatus. HMR_7335 (EC 2.4.99.6), encoded by ST3GAL4 or ST3GAL3.
- keratan sulfate I biosynthesis, precursor 1 + UDP-N-acetylglucosamine => keratan sulfate I biosynthesis, precursor 2 + UDP in the Golgi apparatus. HMR_7336, encoded by B3GNT2 or B4GAT1 or QTGAL or B3GNT8 or B3GNT3.
- keratan sulfate I biosynthesis, precursor 2 + UDP-galactose => keratan sulfate I biosynthesis, precursor 3 + UDP in the Golgi apparatus. HMR_7337, encoded by B4GALT1 or B4GALT2 or B4GALT5 or B4GALT3.
- keratan sulfate I biosynthesis, precursor 3 + UDP-N-acetylglucosamine => keratan sulfate I biosynthesis, precursor 4 + UDP in the Golgi apparatus. HMR_7338, encoded by B3GNT2 or B4GAT1 or QTGAL or B3GNT8 or B3GNT3.
- keratan sulfate I biosynthesis, precursor 4 + PAPS => keratan sulfate I biosynthesis, precursor 5 + PAP in the Golgi apparatus. HMR_7339 (EC 2.8.2.-), encoded by CHST5 or CHST4 or CHST2 or CHST6.
- keratan sulfate I biosynthesis, precursor 5 + UDP-galactose => keratan sulfate I biosynthesis, precursor 6 + UDP in the Golgi apparatus. HMR_7340, encoded by B4GALT1 or B4GALT2 or B4GALT5 or B4GALT3.
- keratan sulfate I biosynthesis, precursor 6 + UDP-N-acetylglucosamine => keratan sulfate I biosynthesis, precursor 7 + UDP in the Golgi apparatus. HMR_7341, encoded by B3GNT2 or B4GAT1 or QTGAL or B3GNT8 or B3GNT3.
- keratan sulfate I biosynthesis, precursor 7 + PAPS => keratan sulfate I biosynthesis, precursor 8 + PAP in the Golgi apparatus. HMR_7342 (EC 2.8.2.-), encoded by CHST5 or CHST4 or CHST2 or CHST6.
- keratan sulfate I biosynthesis, precursor 8 + UDP-galactose => keratan sulfate I biosynthesis, precursor 9 + UDP in the Golgi apparatus. HMR_7343, encoded by B4GALT1 or B4GALT2 or B4GALT5 or B4GALT3.
- keratan sulfate I biosynthesis, precursor 9 + UDP-N-acetylglucosamine => keratan sulfate I biosynthesis, precursor 10 + UDP in the Golgi apparatus. HMR_7344, encoded by B3GNT2 or B4GAT1 or QTGAL or B3GNT8 or B3GNT3.
- keratan sulfate I biosynthesis, precursor 10 + PAPS => keratan sulfate I biosynthesis, precursor 11 + PAP in the Golgi apparatus. HMR_7345 (EC 2.8.2.-), encoded by CHST5 or CHST4 or CHST2 or CHST6.
- keratan sulfate I biosynthesis, precursor 11 + UDP-galactose => keratan sulfate I biosynthesis, precursor 12 + UDP in the Golgi apparatus. HMR_7346, encoded by B4GALT1 or B4GALT2 or B4GALT5 or B4GALT3.
- keratan sulfate I biosynthesis, precursor 12 + UDP-N-acetylglucosamine => keratan sulfate I biosynthesis, precursor 13 + UDP in the Golgi apparatus. HMR_7347, encoded by B3GNT2 or B4GAT1 or QTGAL or B3GNT8 or B3GNT3.
- keratan sulfate I biosynthesis, precursor 13 + PAPS => keratan sulfate I biosynthesis, precursor 14 + PAP in the Golgi apparatus. HMR_7348 (EC 2.8.2.-), encoded by CHST5 or CHST4 or CHST2 or CHST6.
- keratan sulfate I biosynthesis, precursor 14 + UDP-galactose => keratan sulfate I biosynthesis, precursor 15 + UDP in the Golgi apparatus. HMR_7349, encoded by B4GALT1 or B4GALT2 or B4GALT5 or B4GALT3.
- keratan sulfate I biosynthesis, precursor 15 + UDP-N-acetylglucosamine => keratan sulfate I biosynthesis, precursor 16 + UDP in the Golgi apparatus. HMR_7350, encoded by B3GNT2 or B4GAT1 or QTGAL or B3GNT8 or B3GNT3.
- keratan sulfate I biosynthesis, precursor 16 + PAPS => keratan sulfate I biosynthesis, precursor 17 + PAP in the Golgi apparatus. HMR_7351 (EC 2.8.2.-), encoded by CHST5 or CHST4 or CHST2 or CHST6.
- keratan sulfate I biosynthesis, precursor 17 + UDP-galactose => keratan sulfate I biosynthesis, precursor 18 + UDP in the Golgi apparatus. HMR_7352, encoded by B4GALT1 or B4GALT2 or B4GALT5 or B4GALT3.
- keratan sulfate I biosynthesis, precursor 18 + UDP-N-acetylglucosamine => keratan sulfate I biosynthesis, precursor 19 + UDP in the Golgi apparatus. HMR_7353, encoded by B3GNT2 or B4GAT1 or QTGAL or B3GNT8 or B3GNT3.
- keratan sulfate I biosynthesis, precursor 19 + PAPS => keratan sulfate I biosynthesis, precursor 20 + PAP in the Golgi apparatus. HMR_7354 (EC 2.8.2.-), encoded by CHST5 or CHST4 or CHST2 or CHST6.
- keratan sulfate I biosynthesis, precursor 20 + UDP-galactose => keratan sulfate I biosynthesis, precursor 21 + UDP in the Golgi apparatus. HMR_7355, encoded by B4GALT1 or B4GALT2 or B4GALT5 or B4GALT3.
- keratan sulfate I biosynthesis, precursor 21 + UDP-N-acetylglucosamine => keratan sulfate I biosynthesis, precursor 22 + UDP in the Golgi apparatus. HMR_7356, encoded by B3GNT2 or B4GAT1 or QTGAL or B3GNT8 or B3GNT3.
- keratan sulfate I biosynthesis, precursor 22 + PAPS => keratan sulfate I biosynthesis, precursor 23 + PAP in the Golgi apparatus. HMR_7357 (EC 2.8.2.-), encoded by CHST5 or CHST4 or CHST2 or CHST6.
- keratan sulfate I biosynthesis, precursor 23 + UDP-galactose => keratan sulfate I biosynthesis, precursor 24 + UDP in the Golgi apparatus. HMR_7358, encoded by B4GALT1 or B4GALT2 or B4GALT5 or B4GALT3.
- keratan sulfate I biosynthesis, precursor 24 + UDP-N-acetylglucosamine => keratan sulfate I biosynthesis, precursor 25 + UDP in the Golgi apparatus. HMR_7359, encoded by B3GNT2 or B4GAT1 or QTGAL or B3GNT8 or B3GNT3.
- keratan sulfate I biosynthesis, precursor 25 + PAPS => keratan sulfate I biosynthesis, precursor 26 + PAP in the Golgi apparatus. HMR_7360 (EC 2.8.2.-), encoded by CHST5 or CHST4 or CHST2 or CHST6.
- keratan sulfate I biosynthesis, precursor 26 + UDP-galactose => keratan sulfate I biosynthesis, precursor 27 + UDP in the Golgi apparatus. HMR_7361, encoded by B4GALT1 or B4GALT2 or B4GALT5 or B4GALT3.
- keratan sulfate I biosynthesis, precursor 27 + UDP-N-acetylglucosamine => keratan sulfate I biosynthesis, precursor 28 + UDP in the Golgi apparatus. HMR_7362, encoded by B3GNT2 or B4GAT1 or QTGAL or B3GNT8 or B3GNT3.
- keratan sulfate I biosynthesis, precursor 28 + PAPS => keratan sulfate I biosynthesis, precursor 29 + PAP in the Golgi apparatus. HMR_7363 (EC 2.8.2.-), encoded by CHST5 or CHST4 or CHST2 or CHST6.
- keratan sulfate I biosynthesis, precursor 29 + UDP-galactose => keratan sulfate I biosynthesis, precursor 30 + UDP in the Golgi apparatus. HMR_7364, encoded by B4GALT1 or B4GALT2 or B4GALT5 or B4GALT3.
- keratan sulfate I biosynthesis, precursor 30 + UDP-N-acetylglucosamine => keratan sulfate I biosynthesis, precursor 31 + UDP in the Golgi apparatus. HMR_7365, encoded by B3GNT2 or B4GAT1 or QTGAL or B3GNT8 or B3GNT3.
- keratan sulfate I biosynthesis, precursor 31 + PAPS => keratan sulfate I biosynthesis, precursor 32 + PAP in the Golgi apparatus. HMR_7366 (EC 2.8.2.-), encoded by CHST5 or CHST4 or CHST2 or CHST6.
- keratan sulfate I biosynthesis, precursor 32 + UDP-galactose => keratan sulfate I biosynthesis, precursor 33 + UDP in the Golgi apparatus. HMR_7367, encoded by B4GALT1 or B4GALT2 or B4GALT5 or B4GALT3.
- keratan sulfate I biosynthesis, precursor 33 + UDP-N-acetylglucosamine => keratan sulfate I biosynthesis, precursor 34 + UDP in the Golgi apparatus. HMR_7368, encoded by B3GNT2 or B4GAT1 or QTGAL or B3GNT8 or B3GNT3.
- keratan sulfate I biosynthesis, precursor 34 + PAPS => keratan sulfate I biosynthesis, precursor 35 + PAP in the Golgi apparatus. HMR_7369 (EC 2.8.2.-), encoded by CHST5 or CHST4 or CHST2 or CHST6.
- keratan sulfate I biosynthesis, precursor 35 + UDP-galactose => keratan sulfate I biosynthesis, precursor 36 + UDP in the Golgi apparatus. HMR_7370, encoded by B4GALT1 or B4GALT2 or B4GALT5 or B4GALT3.
- keratan sulfate I biosynthesis, precursor 36 + PAPS => keratan sulfate I + PAP in the Golgi apparatus. HMR_7371 (EC 2.8.2.17, 2.8.2.21), encoded by CHST3 or CHST7.
- CMP-N-acetylneuraminate + core 2 => CMP + keratan sulfate II biosynthesis, precursor 1 in the Golgi apparatus. HMR_7442 (EC 2.4.99.4), encoded by ST3GAL1 or ST3GAL4 or ST3GAL2.
- keratan sulfate II biosynthesis, precursor 1 + UDP-galactose => keratan sulfate II biosynthesis, precursor 2 + UDP in the Golgi apparatus. HMR_7443, encoded by B4GALT1 or B4GALT2 or B4GALT5 or B4GALT3.
- keratan sulfate II biosynthesis, precursor 2 + UDP-N-acetylglucosamine => keratan sulfate II biosynthesis, precursor 3 + UDP in the Golgi apparatus. HMR_7444, encoded by B3GNT2 or B4GAT1 or QTGAL or B3GNT8 or B3GNT3.
- keratan sulfate II biosynthesis, precursor 3 + UDP-galactose => keratan sulfate II biosynthesis, precursor 4 + UDP in the Golgi apparatus. HMR_7445, encoded by B4GALT1 or B4GALT2 or B4GALT5 or B4GALT3.
- keratan sulfate II biosynthesis, precursor 4 + UDP-N-acetylglucosamine => keratan sulfate II biosynthesis, precursor 5 + UDP in the Golgi apparatus. HMR_7446, encoded by B3GNT2 or B4GAT1 or QTGAL or B3GNT8 or B3GNT3.
- keratan sulfate II biosynthesis, precursor 5 + PAPS => keratan sulfate II biosynthesis, precursor 6 + PAP in the Golgi apparatus. HMR_7447 (EC 2.8.2.-), encoded by CHST5 or CHST4 or CHST2 or CHST6.
- keratan sulfate II biosynthesis, precursor 6 + UDP-galactose => keratan sulfate II biosynthesis, precursor 7 + UDP in the Golgi apparatus. HMR_7448, encoded by B4GALT1 or B4GALT2 or B4GALT5 or B4GALT3.
- keratan sulfate II biosynthesis, precursor 7 + UDP-N-acetylglucosamine => keratan sulfate II biosynthesis, precursor 8 + UDP in the Golgi apparatus. HMR_7449, encoded by B3GNT2 or B4GAT1 or QTGAL or B3GNT8 or B3GNT3.
- keratan sulfate II biosynthesis, precursor 8 + PAPS => keratan sulfate II biosynthesis, precursor 9 + PAP in the Golgi apparatus. HMR_7450 (EC 2.8.2.-), encoded by CHST5 or CHST4 or CHST2 or CHST6.
- keratan sulfate II biosynthesis, precursor 9 + UDP-galactose => keratan sulfate II biosynthesis, precursor 10 + UDP in the Golgi apparatus. HMR_7451, encoded by B4GALT1 or B4GALT2 or B4GALT5 or B4GALT3.
- keratan sulfate II biosynthesis, precursor 10 + PAPS => keratan sulfate II (core 2-linked) + PAP in the Golgi apparatus. HMR_7452 (EC 2.8.2.17, 2.8.2.21), encoded by CHST3 or CHST7.
- core 4 + 2 UDP-galactose => keratan sulfate II (core 4-linked), biosynthesis, precursor 1 + 2 UDP in the Golgi apparatus. HMR_7471, encoded by B4GALT1 or B4GALT2 or B4GALT5 or B4GALT3.
- CMP-N-acetylneuraminate + keratan sulfate II (core 4-linked), biosynthesis, precursor 1 => CMP + keratan sulfate II (core 4-linked), biosynthesis, precursor 2 in the Golgi apparatus. HMR_7472 (EC 2.4.99.4), encoded by ST3GAL1 or ST3GAL4 or ST3GAL2.
- keratan sulfate II (core 4-linked), biosynthesis, precursor 2 + UDP-N-acetylglucosamine => keratan sulfate II (core 4-linked), biosynthesis, precursor 3 + UDP in the Golgi apparatus. HMR_7473, encoded by B3GNT2 or B4GAT1 or QTGAL or B3GNT8 or B3GNT3.
- keratan sulfate II (core 4-linked), biosynthesis, precursor 3 + UDP-galactose => keratan sulfate II (core 4-linked), biosynthesis, precursor 4 + UDP in the Golgi apparatus. HMR_7474, encoded by B4GALT1 or B4GALT2 or B4GALT5 or B4GALT3.
- keratan sulfate II (core 4-linked), biosynthesis, precursor 4 + UDP-N-acetylglucosamine => keratan sulfate II (core 4-linked), biosynthesis, precursor 5 + UDP in the Golgi apparatus. HMR_7475, encoded by B3GNT2 or B4GAT1 or QTGAL or B3GNT8 or B3GNT3.
- keratan sulfate II (core 4-linked), biosynthesis, precursor 5 + PAPS => keratan sulfate II (core 4-linked), biosynthesis, precursor 6 + PAP in the Golgi apparatus. HMR_7476 (EC 2.8.2.-), encoded by CHST5 or CHST4 or CHST2 or CHST6.
- keratan sulfate II (core 4-linked), biosynthesis, precursor 6 + UDP-galactose => keratan sulfate II (core 4-linked), biosynthesis, precursor 7 + UDP in the Golgi apparatus. HMR_7477, encoded by B4GALT1 or B4GALT2 or B4GALT5 or B4GALT3.
- keratan sulfate II (core 4-linked), biosynthesis, precursor 7 + UDP-N-acetylglucosamine => keratan sulfate II (core 4-linked), biosynthesis, precursor 8 + UDP in the Golgi apparatus. HMR_7478, encoded by B3GNT2 or B4GAT1 or QTGAL or B3GNT8 or B3GNT3.
- keratan sulfate II (core 4-linked), biosynthesis, precursor 8 + PAPS => keratan sulfate II (core 4-linked), biosynthesis, precursor 9 + PAP in the Golgi apparatus. HMR_7479 (EC 2.8.2.-), encoded by CHST5 or CHST4 or CHST2 or CHST6.
- keratan sulfate II (core 4-linked), biosynthesis, precursor 9 + UDP-galactose => keratan sulfate II (core 4-linked), biosynthesis, precursor 10 + UDP in the Golgi apparatus. HMR_7480, encoded by B4GALT1 or B4GALT2 or B4GALT5 or B4GALT3.
- keratan sulfate II (core 4-linked), biosynthesis, precursor 10 + PAPS => keratan sulfate II (core 4-linked) + PAP in the Golgi apparatus. HMR_7481 (EC 2.8.2.17, 2.8.2.21), encoded by CHST3 or CHST7.

Genes: ST3GAL4, ST3GAL3, B3GNT2, B4GAT1, QTGAL, B3GNT8, B3GNT3, B4GALT1, B4GALT2, B4GALT5, B4GALT3, CHST5, CHST4, CHST2, CHST6, CHST3, CHST7, ST3GAL1, ST3GAL2